Nicotinate and nicotinamide metabolism in Chlamydophila pneumoniae J138
Subsystem of Path2Models BMID000000141010, a genome-scale metabolic model of Chlamydophila pneumoniae J138. It holds 2 reactions and 1 gene.
The model assigns no subsystems; reactions are grouped by the KEGG pathway of their KEGG reaction, so a group may be only a fragment of its pathway. Arrows are two-way because the pipeline did not curate directions.

- nicotinate beta-D-ribonucleotide + H2O <-> beta-D-ribosylnicotinate + phosphate in the intracellular. Nicotinate D-ribonucleotide phosphohydrolase (EC 3.1.3.5), encoded by CPj0262.
- H2O + beta-nicotinamide D-ribonucleotide <-> beta-nicotinamide D-riboside + phosphate in the intracellular. Nicotinamide ribonucleotide phosphohydrolase (EC 3.1.3.5), encoded by CPj0262.